# Cardiolipin Biosynthesis CL(15:0/i-17:0/18:2(9Z,11Z)/i-21:0) (SMP0301205)

Organism: Mus musculus
Category: Metabolite Pathway / Metabolic

## Description
Cardiolipin (CL) is an important component of the inner mitochondrial membrane where it constitutes about 20% of the total lipid composition. It is essential for the optimal function of numerous enzymes that are involved in mitochondrial energy metabolism (Wikipedia). Cardiolipin biosynthesis occurs mainly in the mitochondria, but there also exists an alternative synthesis route for CDP-diacylglycerol that takes place in the endoplasmic reticulum. This second route may supplement this pathway. All membrane-localized enzymes are coloured dark green in the image. First, dihydroxyacetone phosphate (or glycerone phosphate) from glycolysis is used by the cytosolic enzyme glycerol-3-phosphate dehydrogenase [NAD(+)] to synthesize sn-glycerol 3-phosphate. Second, the mitochondrial outer membrane enzyme glycerol-3-phosphate acyltransferase esterifies an acyl-group to the sn-1 position of sn-glycerol 3-phosphate to form 1-acyl-sn-glycerol 3-phosphate (lysophosphatidic acid or LPA). Third, the enzyme 1-acyl-sn-glycerol-3-phosphate acyltransferase converts LPA into phosphatidic acid (PA or 1,2-diacyl-sn-glycerol 3-phosphate) by esterifying an acyl-group to the sn-2 position of the glycerol backbone. PA is then transferred to the inner mitochondrial membrane to continue cardiolipin synthesis. Fourth, magnesium-dependent phosphatidate cytidylyltransferase catalyzes the conversion of PA into CDP-diacylglycerol. Fifth, CDP-diacylglycerol--glycerol-3-phosphate 3-phosphatidyltransferase synthesizes phosphatidylglycerophosphate (PGP). Sixth, phosphatidylglycerophosphatase and protein-tyrosine phosphatase dephosphorylates PGP to form phosphatidylglycerol (PG). Last, cardiolipin synthase catalyzes the synthesis of cardiolipin by transferring a phosphatidyl group from a second CDP-diacylglycerol to PG. It requires a divalent metal cation cofactor.

## References
PMID 3027100, PMID 3755721, PMID 3015943, PMID 1721057, PMID 16682971, PMID 16141072